Organism: Desulfovibrio desulfuricans DSM 642
Category: Metabolite Pathway / Metabolic
Propagated by homology from SMP0000957

Description
Starting from L-threonine, this compound is deaminated through a threonine deaminase resulting in a hydrogen ion, a water molecule and a (2z)-2-aminobut-2-enoate. The latter compound then isomerizes to a 2-iminobutanoate, This compound then reacts spontaneously with hydrogen ion and a water molecule resulting in a ammonium and a 2-Ketobutyric acid. The latter compound interacts with CoA through a pyruvate formate-lyase / 2-ketobutyrate formate-lyase resulting in a formic acid and a propionyl-CoA. Propionyl-CoA can then be processed either into a 2-methylcitric acid or into a propanoyl phosphate. Propionyl-CoA interacts with oxalacetic acid and a water molecule through a 2-methylcitrate synthase resulting in a hydrogen ion, a CoA and a 2-Methylcitric acid.The latter compound is dehydrated through a 2-methylcitrate dehydratase resulting in a water molecule and cis-2-methylaconitate. The latter compound is then dehydrated by a bifunctional aconitate hydratase 2 and 2-methylisocitrate dehydratase resulting in a water molecule and methylisocitric acid. The latter compound is then processed by 2-methylisocitrate lyase resulting in a release of succinic acid and pyruvic acid. Succinic acid can then interact with a propionyl-CoA through a propionyl-CoA:succinate CoA transferase resulting in a propionic acid and a succinyl CoA. Succinyl-CoA is then isomerized through a methylmalonyl-CoA mutase resulting in a methylmalonyl-CoA. This compound is then decarboxylated through a methylmalonyl-CoA decarboxylase resulting in a release of Carbon dioxide and Propionyl-CoA. Propionyl-CoA interacts with a phosphate through a phosphate acetyltransferase / phosphate propionyltransferase resulting in a CoA and a propanoyl phosphate. Propionyl-CoA can react with a phosphate through a phosphate acetyltransferase / phosphate propionyltransferase resulting in a CoA and a propanoyl phosphate. The latter compound is then dephosphorylated through a ADP driven acetate kinase/propionate kinase protein complex resulting in an ATP and Propionic acid. Propionic acid can be processed by a reaction with CoA through a ATP-driven propionyl-CoA synthetase resulting in a pyrophosphate, an AMP and a propionyl-CoA.

Pathway: Propanoate Metabolism (SMP0448321)